iJL208 with inactive CHTNDAe (jclachance/iJL208): genome-scale metabolic model of an organism or community that the file does not name
File iJL209_2019_06_24_13:47:46.json in the GitHub repository jclachance/iJL208.

The model has 365 reactions, 348 metabolites and 202 genes. Metabolites by compartment: cytosol 264, extracellular space 84.

Subsystems (reactions, genes):
- Extracellular exchange: 82, 0
- Transport: 64, 43
- Nucleotide Salvage Pathway: 62, 31
- tRNA Charging: 22, 26
- Membrane Lipid Metabolism: 17, 13
- Amino acid salvage: 17, 7
- Cofactor and Prosthetic Group Biosynthesis: 16, 14
- Inorganic Ion Transport and Metabolism: 14, 11
- Glycolysis/Gluconeogenesis: 12, 15
- Alternate Carbon Metabolism: 11, 13
- Cell Enveloppe Biosynthesis: 10, 4
- Reactions with no subsystem: 10, 2
- Glycerophospholipid Metabolism: 5, 4
- Folate Metabolism: 5, 3
- Pentose Phosphate Pathway: 5, 5
- Pyruvate Metabolism: 3, 3
- Intracellular demand: 3, 0
- Oxydoreduction balance: 3, 2
- Biomass and maintenance functions: 1, 0
- Energy Metabolism: 1, 8
- Sulfur Metabolism: 1, 1
- Exchange and demand reactions: 1, 0

Biomass reaction Biomass objective function: 0.501149 L-Alanyl-tRNA(Ala) + 0.10969 L-Arginyl-tRNA(Arg) + 0.237151 L-Asparaginyl-tRNA(Asn) + 0.215942 L-Aspartyl-tRNA(Asp) + 0.264309 ATP + 0.100758 CTP + 0.0225456 L-Cysteinyl-tRNA(Cys) + 0.0181164 dATP + 0.00726675 dCTP + 0.00638056 dGTP + 0.018655 dTTP + 0.286069 L-Glutamyl-tRNA(Glu) + 0.524201 Glycyl-tRNA(Gly) + 0.116568 GTP + 0.0462917 L-Histidyl-tRNA(His) + 0.349182 L-Isoleucyl-tRNA(Ile) + 0.33252 L-Leucyl-tRNA(Leu) + 0.373455 L-Lysine-tRNA (Lys) + 0.0884883 L-Methionyl-tRNA (Met) + 0.11983 L-Phenylalanyl-tRNA(Phe) + 0.137718 L-Prolyl-tRNA(Pro) + 0.303266 L-Seryl-tRNA(Ser) + 0.266496 L-Threonyl-tRNA(Thr) + 0.0167442 L-Tryptophanyl-tRNA(Trp) + 0.0821225 L-Tyrosyl-tRNA(Tyr) + 0.211314 UTP + 0.331687 L-Valyl-tRNA(Val) => 0.692949 Diphosphate + 0.501149 tRNA(Ala) + 0.10969 tRNA(Arg) + 0.237151 tRNA(Asn) + 0.215942 tRNA(Asp) + 0.0225456 tRNA(Cys) + 0.286069 tRNA (Glu) + 0.524201 tRNA(Gly) + 0.0462917 tRNA(His) + 0.349182 tRNA(Ile) + 0.33252 tRNA(Leu) + 0.373455 tRNA(Lys) + 0.0884883 tRNA(Met) + 0.11983 tRNA(Phe) + 0.137718 tRNA(Pro) + 0.303266 tRNA(Ser) + 0.266496 tRNA(Thr) + 0.0167442 tRNA(Trp) + 0.0821225 tRNA(Tyr) + 0.331687 tRNA(Val)

Biomass reaction Biomass objective function: 0.501149 L-Alanyl-tRNA(Ala) + 0.10969 L-Arginyl-tRNA(Arg) + 0.237151 L-Asparaginyl-tRNA(Asn) + 0.215942 L-Aspartyl-tRNA(Asp) + 5.26431 ATP + 0.022683 Calcium + 0.0256421 Chloride + 0.0154258 Co2+ + 0.100758 CTP + 0.0225456 L-Cysteinyl-tRNA(Cys) + 0.0181164 dATP + 0.00726675 dCTP + 0.00638056 dGTP + 0.018655 dTTP + 0.286069 L-Glutamyl-tRNA(Glu) + 0.524201 Glycyl-tRNA(Gly) + 0.116568 GTP + 5 H2O + 0.0462917 L-Histidyl-tRNA(His) + 0.349182 L-Isoleucyl-tRNA(Ile) + 0.0232514 potassium + 0.33252 L-Leucyl-tRNA(Leu) + 0.373455 L-Lysine-tRNA (Lys) + 0.0884883 L-Methionyl-tRNA (Met) + 0.0374035 magnesium + 0.0165476 Mn2+ + 0.00568403 Molybdate + 0.0395433 Sodium + 0.01 Nicotinamide adenine dinucleotide + 0.01 Nicotinamide adenine dinucleotide - reduced + 0.01 Nicotinamide adenine dinucleotide phosphate + 0.01 Nicotinamide adenine dinucleotide phosphate - reduced + 0.0503974 Ammonium + 0.0154888 Nickel + 0.11983 L-Phenylalanyl-tRNA(Phe) + 0.137718 L-Prolyl-tRNA(Pro) + 0.303266 L-Seryl-tRNA(Ser) + 0.266496 L-Threonyl-tRNA(Thr) + 0.0167442 L-Tryptophanyl-tRNA(Trp) + 0.0821225 L-Tyrosyl-tRNA(Tyr) + 0.211314 UTP + 0.331687 L-Valyl-tRNA(Val) + 0.0138986 Zinc => 5 ADP + 5 H+ + 5 Phosphate + 0.0504187 Diphosphate + 0.501149 tRNA(Ala) + 0.10969 tRNA(Arg) + 0.237151 tRNA(Asn) + 0.215942 tRNA(Asp) + 0.0225456 tRNA(Cys) + 0.286069 tRNA (Glu) + 0.524201 tRNA(Gly) + 0.0462917 tRNA(His) + 0.349182 tRNA(Ile) + 0.33252 tRNA(Leu) + 0.373455 tRNA(Lys) + 0.0884883 tRNA(Met) + 0.11983 tRNA(Phe) + 0.137718 tRNA(Pro) + 0.303266 tRNA(Ser) + 0.266496 tRNA(Thr) + 0.0167442 tRNA(Trp) + 0.0821225 tRNA(Tyr) + 0.331687 tRNA(Val)